Path2Models BMID000000141035: Pentose and glucuronate interconversions
Organism: Helicobacter pylori ELS37
2 reactions and 2 genes.
The model assigns no subsystems; reactions are grouped by the KEGG pathway of their KEGG reaction, so a group may be only a fragment of its pathway. Arrows are two-way because the pipeline did not curate directions.

1. D-Ribulose-5-phosphate 3-epimerase, EC 5.1.3.1
   D-xylulose 5-phosphate(2-) <=> D-ribulose 5-phosphate(2-)  (intracellular)
   Genes: HPELS_07985

2. UTP:alpha-D-glucose-1-phosphate uridylyltransferase, EC 2.7.7.9
   H(+) + diphosphate(3-) + UDP-D-glucose(2-) <=> H(+) + UTP (3-) + alpha-D-glucose 1-phosphate(2-)  (intracellular)
   Genes: HPELS_03305

Genes: HPELS_07985, HPELS_03305